# Metabolic pathways - Streptomyces griseochromogenes (part 5 of 10)
KEGG pathway sgs01100
Organism: Streptomyces griseochromogenes (Prokaryotes > Bacteria > Actinomycetota > Streptomyces)
Derived from the reference map by orthology, which does not show that the pathway is active here.

[Riboflavin biosynthesis, plants and bacteria, GTP => riboflavin/FMN/FAD (module M00125, partly present)]
(1) GTP <=> 2,5-Diamino-6-(5-phospho-D-ribosylamino)pyrimidin-4(3H)-one. GTP + 4 H2O <=> Formate + 2,5-Diamino-6-(5-phospho-D-ribosylamino)pyrimidin-4(3H)-one + 2 Orthophosphate (R00425, EC 3.5.4.25). Catalysed by GTP cyclohydrolase II: AVL59_45835; 3,4-dihydroxy 2-butanone 4-phosphate synthase / GTP cyclohydrolase II: AVL59_14475, AVL59_33660.
(2) 2,5-Diamino-6-(5-phospho-D-ribosylamino)pyrimidin-4(3H)-one <=> 5-Amino-6-(5'-phosphoribosylamino)uracil. Reaction R03459. No gene is listed for this step.
(3) 5-Amino-6-(5'-phosphoribosylamino)uracil <=> 5-Amino-6-(5'-phospho-D-ribitylamino)uracil. Reaction R03458. No gene is listed for this step.
(4) 5-Amino-6-(5'-phospho-D-ribitylamino)uracil <=> 5-Amino-6-(1-D-ribitylamino)uracil. Reaction R07280. No gene is listed for this step.
(5) New starting compound: D-Ribulose 5-phosphate <=> L-3,4-Dihydroxybutan-2-one 4-phosphate. D-Ribulose 5-phosphate <=> L-3,4-Dihydroxybutan-2-one 4-phosphate + Formate (R07281, EC 4.1.99.12). Catalysed by 3,4-dihydroxy 2-butanone 4-phosphate synthase / GTP cyclohydrolase II: AVL59_14475, AVL59_33660.
(6) 5-Amino-6-(1-D-ribitylamino)uracil + L-3,4-Dihydroxybutan-2-one 4-phosphate <=> 6,7-Dimethyl-8-(D-ribityl)lumazine. 5-Amino-6-(1-D-ribitylamino)uracil + L-3,4-Dihydroxybutan-2-one 4-phosphate <=> 6,7-Dimethyl-8-(D-ribityl)lumazine + 2 H2O + Orthophosphate (R04457, EC 2.5.1.78). Catalysed by 6,7-dimethyl-8-ribityllumazine synthase: AVL59_33655.
(7) 6,7-Dimethyl-8-(D-ribityl)lumazine <=> Riboflavin. 2 6,7-Dimethyl-8-(D-ribityl)lumazine <=> Riboflavin + 5-Amino-6-(1-D-ribitylamino)uracil (R00066, EC 2.5.1.9). Catalysed by riboflavin synthase: AVL59_33670.
(8) Riboflavin <=> FMN. ATP + Riboflavin <=> ADP + FMN (R00549, EC 2.7.1.26). Catalysed by riboflavin kinase / FMN adenylyltransferase: AVL59_09615.
(9) FMN <=> FAD. ATP + FMN <=> Diphosphate + FAD (R00161, EC 2.7.7.2). Catalysed by riboflavin kinase / FMN adenylyltransferase: AVL59_09615.

[De novo pyrimidine biosynthesis, glutamine (+ PRPP) => UMP (module M00051, partly present)]
(1) L-Glutamine <=> Carbamoyl phosphate. Reaction R00575 (AVL59_33880, AVL59_33885), as in step 2 of module M00978.
(2) Carbamoyl phosphate <=> N-Carbamoyl-L-aspartate. Carbamoyl phosphate + L-Aspartate <=> Orthophosphate + N-Carbamoyl-L-aspartate (R01397, EC 2.1.3.2). Catalysed by aspartate carbamoyltransferase catalytic subunit: AVL59_33900.
(3) N-Carbamoyl-L-aspartate <=> (S)-Dihydroorotate. (S)-Dihydroorotate + H2O <=> N-Carbamoyl-L-aspartate (R01993, EC 3.5.2.3). Catalysed by dihydroorotase: AVL59_33895.
(4) (S)-Dihydroorotate <=> Orotate. (S)-Dihydroorotate + Quinone <=> Orotate + Hydroquinone (R01868, EC 1.3.5.2). Catalysed by dihydroorotate dehydrogenase: AVL59_33875.
(5) Orotate + 5-Phospho-alpha-D-ribose 1-diphosphate <=> Orotidine 5'-phosphate. Orotidine 5'-phosphate + Diphosphate <=> Orotate + 5-Phospho-alpha-D-ribose 1-diphosphate (R01870, EC 2.4.2.10). Catalysed by orotate phosphoribosyltransferase: AVL59_01860.
(6) Orotidine 5'-phosphate <=> UMP. Orotidine 5'-phosphate <=> UMP + CO2 (R00965, EC 4.1.1.23). Catalysed by orotidine-5'-phosphate decarboxylase: AVL59_33870.

[F420 biosynthesis, archaea (module M00378, partly present)]
(1) 5-Amino-6-(1-D-ribitylamino)uracil <=> 5-Amino-5-(4-hydroxybenzyl)-6-(D-ribitylimino)-5,6-dihydrouracil. 5-Amino-6-(1-D-ribitylamino)uracil + L-Tyrosine + S-Adenosyl-L-methionine <=> 5-Amino-5-(4-hydroxybenzyl)-6-(D-ribitylimino)-5,6-dihydrouracil + Iminoglycine + L-Methionine + 5'-Deoxyadenosine (R12161, EC 2.5.1.147). Catalysed by FO synthase: fbiC (AVL59_44175).
(2) 5-Amino-5-(4-hydroxybenzyl)-6-(D-ribitylimino)-5,6-dihydrouracil <=> 7,8-Didemethyl-8-hydroxy-5-deazariboflavin. 5-Amino-5-(4-hydroxybenzyl)-6-(D-ribitylimino)-5,6-dihydrouracil + S-Adenosyl-L-methionine <=> 7,8-Didemethyl-8-hydroxy-5-deazariboflavin + Ammonia + L-Methionine + 5'-Deoxyadenosine (R12162, EC 4.3.1.32). Catalysed by FO synthase: fbiC.
(3) New starting compound: (2S)-2-Phospholactate <=> (2S)-Lactyl-2-diphospho-5'-guanosine. (2S)-2-Phospholactate + GTP <=> (2S)-Lactyl-2-diphospho-5'-guanosine + Diphosphate (R09397, EC 2.7.7.68). Catalysed by 2-phospho-L-lactate/phosphoenolpyruvate guanylyltransferase: AVL59_08895.
(4) (2S)-Lactyl-2-diphospho-5'-guanosine + 7,8-Didemethyl-8-hydroxy-5-deazariboflavin <=> Coenzyme F420-0. 7,8-Didemethyl-8-hydroxy-5-deazariboflavin + (2S)-Lactyl-2-diphospho-5'-guanosine <=> Coenzyme F420-0 + GMP (R09398, EC 2.7.8.28). Catalysed by LPPG:FO 2-phospho-L-lactate transferase: AVL59_42920.
(5) Coenzyme F420-0 <=> Coenzyme F420-1. Coenzyme F420-0 + GTP + L-Glutamate <=> Coenzyme F420-1 + GDP + Orthophosphate (R09399, EC 6.3.2.31). Catalysed by dehydro coenzyme F420 reductase / coenzyme F420-0:L-glutamate ligase / coenzyme F420-1:gamma-L-glutamate ligase: AVL59_42925.
(6) Coenzyme F420-1 <=> Coenzyme F420. Coenzyme F420-1 + GTP + L-Glutamate <=> Coenzyme F420 + GDP + Orthophosphate (R09400, EC 6.3.2.34). Catalysed by dehydro coenzyme F420 reductase / coenzyme F420-0:L-glutamate ligase / coenzyme F420-1:gamma-L-glutamate ligase: AVL59_42925.

[Pimeloyl-ACP biosynthesis, BioC-BioH pathway, malonyl-ACP => pimeloyl-ACP (module M00572, partly present)]
(1) Malonyl-[acyl-carrier protein] <=> Malonyl-[acp] methyl ester. Reaction R09543. No gene is listed for this step.
(2) Malonyl-[acp] methyl ester <=> 3-Ketoglutaryl-[acp] methyl ester. Malonyl-[acp] methyl ester + Malonyl-[acyl-carrier protein] <=> 3-Ketoglutaryl-[acp] methyl ester + CO2 + Acyl-carrier protein (R10115, EC 2.3.1.179). Catalysed by 3-oxoacyl-[acyl-carrier-protein] synthase II: AVL59_00730, AVL59_00735, AVL59_13100, AVL59_24315, AVL59_31380, AVL59_31385, AVL59_39070.
(3) 3-Ketoglutaryl-[acp] methyl ester <=> 3-Hydroxyglutaryl-[acp] methyl ester. 3-Ketoglutaryl-[acp] methyl ester + NADPH + H+ <=> 3-Hydroxyglutaryl-[acp] methyl ester + NADP+ (R10116, EC 1.1.1.100). Catalysed by 3-oxoacyl-[acyl-carrier protein] reductase: AVL59_00140, AVL59_00190, AVL59_00705, AVL59_09845, AVL59_13150, AVL59_18270, AVL59_20140, AVL59_24295, AVL59_24430, AVL59_30385, AVL59_32030, AVL59_33105, AVL59_35845, AVL59_35965, AVL59_37075, AVL59_46090, AVL59_46460.
(4) 3-Hydroxyglutaryl-[acp] methyl ester <=> Enoylglutaryl-[acp] methyl ester. 3-Hydroxyglutaryl-[acp] methyl ester <=> Enoylglutaryl-[acp] methyl ester + H2O (R10117, EC 4.2.1.59). Catalysed by 3-hydroxyacyl-[acyl-carrier-protein] dehydratase: AVL59_24305.
(5) Enoylglutaryl-[acp] methyl ester <=> Glutaryl-[acp] methyl ester. Reaction R10118. No gene is listed for this step.
(6) Glutaryl-[acp] methyl ester <=> 3-Ketopimeloyl-[acp] methyl ester. Glutaryl-[acp] methyl ester + Malonyl-[acyl-carrier protein] <=> 3-Ketopimeloyl-[acp] methyl ester + CO2 + Acyl-carrier protein (R10119, EC 2.3.1.179). Catalysed by 3-oxoacyl-[acyl-carrier-protein] synthase II: AVL59_00730, AVL59_00735, AVL59_13100, AVL59_24315, AVL59_31380, AVL59_31385, AVL59_39070.
(7) 3-Ketopimeloyl-[acp] methyl ester <=> 3-Hydroxypimeloyl-[acp] methyl ester. 3-Ketopimeloyl-[acp] methyl ester + NADPH + H+ <=> 3-Hydroxypimeloyl-[acp] methyl ester + NADP+ (R10120, EC 1.1.1.100). Catalysed by 3-oxoacyl-[acyl-carrier protein] reductase: AVL59_00140, AVL59_00190, AVL59_00705, AVL59_09845, AVL59_13150, AVL59_18270, AVL59_20140, AVL59_24295, AVL59_24430, AVL59_30385, AVL59_32030, AVL59_33105, AVL59_35845, AVL59_35965, AVL59_37075, AVL59_46090, AVL59_46460.
(8) 3-Hydroxypimeloyl-[acp] methyl ester <=> Enoylpimeloyl-[acp] methyl ester. 3-Hydroxypimeloyl-[acp] methyl ester <=> Enoylpimeloyl-[acp] methyl ester + H2O (R10121, EC 4.2.1.59). Catalysed by 3-hydroxyacyl-[acyl-carrier-protein] dehydratase: AVL59_24305.
(9) Enoylpimeloyl-[acp] methyl ester <=> Pimeloyl-[acyl-carrier protein] methyl ester. Reaction R10122. No gene is listed for this step.
(10) Pimeloyl-[acyl-carrier protein] methyl ester <=> Pimeloyl-[acyl-carrier protein]. Reaction R09725. No gene is listed for this step.

[Thiamine biosynthesis, prokaryotes, AIR (+ DXP/glycine) => TMP/TPP (module M00895, partly present)]
(1) Sulfur-carrier protein <=> Adenylyl-[sulfur-carrier protein]. Reaction R07459. No gene is listed for this step.
(2) Adenylyl-[sulfur-carrier protein] <=> Thiocarboxy-[sulfur-carrier protein]. Reaction R07461. No gene is listed for this step.
(3) New starting compound: Glycine <=> Iminoglycine. Glycine + Oxygen <=> Iminoglycine + Hydrogen peroxide (R07463, EC 1.4.3.19). Catalysed by glycine oxidase: AVL59_37550.
(4) 1-Deoxy-D-xylulose 5-phosphate + Iminoglycine + Thiocarboxy-[sulfur-carrier protein] <=> 2-[(2R,5Z)-2-Carboxy-4-methylthiazol-5(2H)-ylidene]ethyl phosphate. 1-Deoxy-D-xylulose 5-phosphate + Iminoglycine + Thiocarboxy-[sulfur-carrier protein] <=> 2-[(2R,5Z)-2-Carboxy-4-methylthiazol-5(2H)-ylidene]ethyl phosphate + Sulfur-carrier protein + 2 H2O (R10247, EC 2.8.1.10). Catalysed by thiazole synthase: AVL59_37560.
(5) 2-[(2R,5Z)-2-Carboxy-4-methylthiazol-5(2H)-ylidene]ethyl phosphate <=> 2-(2-Carboxy-4-methylthiazol-5-yl)ethyl phosphate. Reaction R09977. No gene is listed for this step.
(6) New starting compound: Aminoimidazole ribotide <=> 4-Amino-2-methyl-5-(phosphooxymethyl)pyrimidine. Aminoimidazole ribotide + S-Adenosyl-L-methionine <=> 4-Amino-2-methyl-5-(phosphooxymethyl)pyrimidine + 5'-Deoxyadenosine + L-Methionine + Formate + CO (R03472, EC 4.1.99.17). Catalysed by phosphomethylpyrimidine synthase: AVL59_46995.
(7) 4-Amino-2-methyl-5-(phosphooxymethyl)pyrimidine <=> 4-Amino-5-hydroxymethyl-2-methylpyrimidine diphosphate. ATP + 4-Amino-2-methyl-5-(phosphooxymethyl)pyrimidine <=> ADP + 4-Amino-5-hydroxymethyl-2-methylpyrimidine diphosphate (R04509, EC 2.7.4.7). Catalysed by hydroxymethylpyrimidine/phosphomethylpyrimidine kinase: AVL59_08930.
(8) 4-Amino-5-hydroxymethyl-2-methylpyrimidine diphosphate + 2-(2-Carboxy-4-methylthiazol-5-yl)ethyl phosphate <=> Thiamin monophosphate. 4-Amino-5-hydroxymethyl-2-methylpyrimidine diphosphate + 2-(2-Carboxy-4-methylthiazol-5-yl)ethyl phosphate <=> Thiamin monophosphate + Diphosphate + CO2 (R10712, EC 2.5.1.3). Catalysed by thiamine-phosphate pyrophosphorylase: AVL59_37530.
(9) Thiamin monophosphate <=> Thiamin diphosphate. ATP + Thiamin monophosphate <=> ADP + Thiamin diphosphate (R00617, EC 2.7.4.16). Catalysed by thiamine-monophosphate kinase: AVL59_08925.

[Trehalose biosynthesis, D-glucose-1P => trehalose (module M00565, partly present)]
(1) D-Glucose 1-phosphate <=> ADP-glucose. ATP + D-Glucose 1-phosphate <=> Diphosphate + ADP-glucose (R00948, EC 2.7.7.27). Catalysed by glucose-1-phosphate adenylyltransferase: AVL59_16005.
(2) ADP-glucose <=> Amylose. Reaction R02421. No gene is listed for this step.
(3) Amylose <=> Starch (R02110, EC 2.4.1.18). Catalysed by 1,4-alpha-glucan branching enzyme: AVL59_08100, AVL59_16990, AVL59_27115.
(4) Starch <=> Maltodextrin. Starch + n H2O <=> (n+1) Maltodextrin (R11261, EC 3.2.1.68). Catalysed by isoamylase: AVL59_08190, AVL59_12020, AVL59_27085.
(5) Maltodextrin <=> 1-alpha-D-[(1->4)-alpha-D-Glucosyl](n-1)-alpha-D-glucopyranoside (R01824, EC 5.4.99.15). Catalysed by (1->4)-alpha-D-glucan 1-alpha-D-glucosylmutase: AVL59_12010.
(6) 1-alpha-D-[(1->4)-alpha-D-Glucosyl](n-1)-alpha-D-glucopyranoside <=> alpha,alpha-Trehalose. 1-alpha-D-[(1->4)-alpha-D-Glucosyl](n-1)-alpha-D-glucopyranoside + H2O <=> alpha,alpha-Trehalose + Maltodextrin (R11256, EC 3.2.1.141). Catalysed by maltooligosyltrehalose trehalohydrolase: AVL59_11980.

[Semi-phosphorylative Entner-Doudoroff pathway, gluconate => glycerate-3P (module M00308, partly present)]
(1) D-Gluconic acid <=> 2-Dehydro-3-deoxy-D-gluconate. Reaction R01538. No gene is listed for this step.
(2) 2-Dehydro-3-deoxy-D-gluconate <=> 2-Dehydro-3-deoxy-6-phospho-D-gluconate. ATP + 2-Dehydro-3-deoxy-D-gluconate <=> ADP + 2-Dehydro-3-deoxy-6-phospho-D-gluconate (R01541, EC 2.7.1.45). Catalysed by 2-dehydro-3-deoxygluconokinase: AVL59_05635.
(3) 2-Dehydro-3-deoxy-6-phospho-D-gluconate <=> D-Glyceraldehyde 3-phosphate + Pyruvate (R05605, EC 4.1.2.14). Catalysed by 2-dehydro-3-deoxyphosphogluconate aldolase / (4S)-4-hydroxy-2-oxoglutarate aldolase: AVL59_23940, AVL59_38540.
(4) D-Glyceraldehyde 3-phosphate <=> 3-Phospho-D-glyceroyl phosphate. Reaction R01061 (AVL59_26035, AVL59_26700, AVL59_36590, AVL59_12505), as in step 6 of module M00001. Alternatively: Reaction R01063 (AVL59_12505), as in step 6 of module M00001.
(5) 3-Phospho-D-glyceroyl phosphate <=> 3-Phospho-D-glycerate. Reaction R01512 (pgk), as in step 7 of module M00001.

[Chlortetracycline biosynthesis, pretetramide => chlortetracycline (module M00823, partly present)]
(1) Pretetramid <=> 6-Methylpretetramide. S-Adenosyl-L-methionine + Pretetramid <=> S-Adenosyl-L-homocysteine + 6-Methylpretetramide (R09189, EC 2.1.1.-). Catalysed by C-methyltransferase: AVL59_45160.
(2) 6-Methylpretetramide <=> 4-Hydroxy-6-methylpretetramide. 6-Methylpretetramide + NADPH + Oxygen + H+ <=> 4-Hydroxy-6-methylpretetramide + NADP+ + H2O (R05463, EC 1.14.13.232). Catalysed by 6-methylpretetramide 4-monooxygenase: AVL59_46200.
(3) 4-Hydroxy-6-methylpretetramide <=> 4-Keto-anhydrotetracycline. 4-Hydroxy-6-methylpretetramide + NADPH + Oxygen + H+ <=> 4-Keto-anhydrotetracycline + NADP+ + H2O (R05462, EC 1.14.13.233). Catalysed by 6-methylpretetramide 4-monooxygenase / 4-hydroxy-6-methylpretetramide 12a-monooxygenase: AVL59_46185.
  Alternative to steps 2-3: 6-Methylpretetramide <=> 4-Keto-anhydrotetracycline. 6-Methylpretetramide + 2 NADPH + 2 H+ + 2 Oxygen <=> 4-Keto-anhydrotetracycline + 2 NADP+ + 2 H2O (R09190, EC 1.14.13.232, 1.14.13.233). Catalysed by 6-methylpretetramide 4-monooxygenase / 4-hydroxy-6-methylpretetramide 12a-monooxygenase: AVL59_46185.
(4) 4-Keto-anhydrotetracycline <=> 4-Amino-anhydrotetracycline. Reaction R09197. No gene is listed for this step.
(5) 4-Amino-anhydrotetracycline <=> Anhydrotetracycline. Reaction R09191. No gene is listed for this step.
(6) Anhydrotetracycline <=> 5a,11a-Dehydrotetracycline. Reaction R04060. No gene is listed for this step.
(7) 5a,11a-Dehydrotetracycline <=> Tetracycline. Reaction R05459. No gene is listed for this step.
(8) Tetracycline <=> Chlortetracycline. Tetracycline + FADH2 + Cl- + Oxygen + H+ <=> Chlortetracycline + FAD + 2 H2O (R11478, EC 1.14.19.49). Catalysed by tetracycline 7-halogenase / FADH2 O2-dependent halogenase: AVL59_19215.

[Betaine degradation, bacteria, betaine => pyruvate (module M00975, partly present)]
(1) Betaine <=> N,N-Dimethylglycine. Reaction R13016. No gene is listed for this step.
(2) N,N-Dimethylglycine <=> Sarcosine. N,N-Dimethylglycine + Tetrahydrofolate + Oxygen <=> Sarcosine + 5,10-Methylenetetrahydrofolate + Hydrogen peroxide (R01564, EC 1.5.3.10). Catalysed by dimethylglycine oxidase: AVL59_25750.
(3) Sarcosine <=> Glycine. Sarcosine + H2O + Oxygen <=> Glycine + Formaldehyde + Hydrogen peroxide (R00610, EC 1.5.3.1). Catalysed by sarcosine oxidase, subunit alpha: AVL59_25730; sarcosine oxidase, subunit beta: AVL59_25735; sarcosine oxidase, subunit gamma: AVL59_25725. Alternatively: Sarcosine + Tetrahydrofolate + Oxygen <=> Glycine + 5,10-Methylenetetrahydrofolate + Hydrogen peroxide (R12967, EC 1.5.3.24). Catalysed by sarcosine oxidase, subunit alpha: AVL59_25730; sarcosine oxidase, subunit beta: AVL59_25735; sarcosine oxidase, subunit gamma: AVL59_25725.
(4) Glycine <=> L-Serine. 5,10-Methylenetetrahydrofolate + Glycine + H2O <=> Tetrahydrofolate + L-Serine (R00945, EC 2.1.2.1). Catalysed by glycine hydroxymethyltransferase: AVL59_04975, AVL59_07460, AVL59_08355, AVL59_25740.
(5) L-Serine <=> Pyruvate. L-Serine <=> Pyruvate + Ammonia (R00220, EC 4.3.1.17, 4.3.1.19). Catalysed by L-serine dehydratase: AVL59_08350; threonine dehydratase: AVL59_05500, AVL59_27325.

[NAD biosynthesis, tryptophan => quinolinate => NAD (module M00912, partly present)]
(1) L-Tryptophan <=> L-Formylkynurenine. L-Tryptophan + Oxygen <=> L-Formylkynurenine (R00678, EC 1.13.11.11). Catalysed by tryptophan 2,3-dioxygenase: AVL59_01880.
(2) L-Formylkynurenine <=> L-Kynurenine. Reaction R01959. No gene is listed for this step.
(3) L-Kynurenine <=> 3-Hydroxy-L-kynurenine. Reaction R01960. No gene is listed for this step.
(4) 3-Hydroxy-L-kynurenine <=> 3-Hydroxyanthranilate. 3-Hydroxy-L-kynurenine + H2O <=> 3-Hydroxyanthranilate + L-Alanine (R02668, EC 3.7.1.3). Catalysed by kynureninase: AVL59_01885.
(5) 3-Hydroxyanthranilate <=> 2-Amino-3-carboxymuconate semialdehyde. Reaction R02665. No gene is listed for this step.
(6) 2-Amino-3-carboxymuconate semialdehyde <=> Quinolinate. Quinolinate + H2O <=> 2-Amino-3-carboxymuconate semialdehyde (R04293). Non-enzymatic.
(7) Quinolinate <=> Nicotinate D-ribonucleotide. Reaction R03348 (AVL59_02890), as in step 3 of module M00115.
(8) Nicotinate D-ribonucleotide <=> Deamino-NAD+. Reaction R03005 (AVL59_40220), as in step 4 of module M00115.
(9) Deamino-NAD+ <=> NAD+. Reaction R00257 (AVL59_11890), as in step 5 of module M00115.

[Methylcitrate cycle (module M00982, partly present)]
(1) Oxaloacetate + Propanoyl-CoA <=> 2-Methylcitrate. Reaction R00931. No gene is listed for this step.
(2) 2-Methylcitrate <=> 2-Methyl-trans-aconitate. Reaction R11263. No gene is listed for this step.
(3) 2-Methyl-trans-aconitate <=> (Z)-But-2-ene-1,2,3-tricarboxylate. Reaction R11264. No gene is listed for this step.
(4) (Z)-But-2-ene-1,2,3-tricarboxylate <=> (2S,3R)-3-Hydroxybutane-1,2,3-tricarboxylate. (2S,3R)-3-Hydroxybutane-1,2,3-tricarboxylate <=> (Z)-But-2-ene-1,2,3-tricarboxylate + H2O (R04425, EC 4.2.1.99). Catalysed by aconitate hydratase A / 2-methylisocitrate dehydratase: AVL59_11580, AVL59_12475.
(5) (2S,3R)-3-Hydroxybutane-1,2,3-tricarboxylate <=> Succinate. (2S,3R)-3-Hydroxybutane-1,2,3-tricarboxylate <=> Pyruvate + Succinate (R00409, EC 4.1.3.30). Catalysed by isocitrate/methylisocitrate lyase: AVL59_11055.
(6) Succinate <=> Fumarate. Reaction R02164 (AVL59_05050, AVL59_06210, sdhA, AVL59_05045, AVL59_06205, AVL59_16295, AVL59_05060, AVL59_16285, AVL59_05055), as in step 8 of module M00009.
(7) Fumarate <=> (S)-Malate. Reaction R01082 (AVL59_06065, aspA), as in step 9 of module M00009.
(8) (S)-Malate <=> Oxaloacetate. Reaction R00342 (AVL59_04875), as in step 10 of module M00009.

[Pyrimidine degradation, uracil => beta-alanine, thymine => 3-aminoisobutanoate (module M00046, partly present)]
(1) Uracil <=> 5,6-Dihydrouracil. Reaction R00978 or R00977. No gene is listed for this step.
(2) 5,6-Dihydrouracil <=> 3-Ureidopropionate. 5,6-Dihydrouracil + H2O <=> 3-Ureidopropionate (R02269, EC 3.5.2.2). Catalysed by dihydropyrimidinase: AVL59_13620.
(3) 3-Ureidopropionate <=> beta-Alanine. 3-Ureidopropionate + H2O <=> beta-Alanine + CO2 + Ammonia (R00905, EC 3.5.1.6). Catalysed by beta-ureidopropionase: AVL59_13600, AVL59_13615; beta-ureidopropionase / N-carbamoyl-L-amino-acid hydrolase: AVL59_43115.
(4) New starting compound: Thymine <=> (R)-5,6-Dihydrothymine. Reaction R01415 or R11026. No gene is listed for this step.
(5) (R)-5,6-Dihydrothymine <=> (R)-3-Ureidoisobutyrate. (R)-5,6-Dihydrothymine + H2O <=> (R)-3-Ureidoisobutyrate (R03055, EC 3.5.2.2). Catalysed by dihydropyrimidinase: AVL59_13620.
(6) (R)-3-Ureidoisobutyrate <=> (R)-3-Amino-2-methylpropanoate. (R)-3-Ureidoisobutyrate + H2O <=> (R)-3-Amino-2-methylpropanoate + CO2 + Ammonia (R04666, EC 3.5.1.6). Catalysed by beta-ureidopropionase: AVL59_13600, AVL59_13615; beta-ureidopropionase / N-carbamoyl-L-amino-acid hydrolase: AVL59_43115.

[Tyrosine degradation, tyrosine => homogentisate (module M00044, partly present)]
(1) L-Tyrosine <=> 3-(4-Hydroxyphenyl)pyruvate. L-Tyrosine + 2-Oxoglutarate <=> 3-(4-Hydroxyphenyl)pyruvate + L-Glutamate (R00734, EC 2.6.1.1, 2.6.1.9). Catalysed by aspartate aminotransferase: AVL59_02560, AVL59_04045; histidinol-phosphate aminotransferase: AVL59_28575, AVL59_32600, AVL59_36110, AVL59_37270, AVL59_46975.
(2) 3-(4-Hydroxyphenyl)pyruvate <=> Homogentisate. 3-(4-Hydroxyphenyl)pyruvate + Oxygen <=> Homogentisate + CO2 (R02521, EC 1.13.11.27). Catalysed by 4-hydroxyphenylpyruvate dioxygenase: AVL59_15450, AVL59_42370.
(3) Homogentisate <=> 4-Maleylacetoacetate. Homogentisate + Oxygen <=> 4-Maleylacetoacetate (R02519, EC 1.13.11.5). Catalysed by homogentisate 1,2-dioxygenase: AVL59_35260.
(4) 4-Maleylacetoacetate <=> 4-Fumarylacetoacetate. Reaction R03181. No gene is listed for this step.
(5) 4-Fumarylacetoacetate <=> Acetoacetate + Fumarate. Acetoacetate + Fumarate <=> 4-Fumarylacetoacetate + H2O (R01364, EC 3.7.1.2). Catalysed by fumarylacetoacetase: AVL59_03780.

[Molybdenum cofactor biosynthesis, GTP => molybdenum cofactor (module M00880, partly present)]
(1) GTP <=> (8S)-3',8-Cyclo-7,8-dihydroguanosine 5'-triphosphate. GTP + S-Adenosyl-L-methionine + Reduced acceptor <=> (8S)-3',8-Cyclo-7,8-dihydroguanosine 5'-triphosphate + 5'-Deoxyadenosine + L-Methionine + Acceptor (R09394, EC 4.1.99.22). Catalysed by GTP 3',8-cyclase: AVL59_35880.
(2) (8S)-3',8-Cyclo-7,8-dihydroguanosine 5'-triphosphate <=> Precursor Z. (8S)-3',8-Cyclo-7,8-dihydroguanosine 5'-triphosphate + H2O <=> Precursor Z + Diphosphate (R11372, EC 4.6.1.17). Catalysed by cyclic pyranopterin monophosphate synthase: AVL59_43765.
(3) Precursor Z <=> Molybdopterin. Precursor Z + 2 Thiocarboxy-[sulfur-carrier protein] <=> Molybdopterin + 2 Sulfur-carrier protein (R09395, EC 2.8.1.12). Catalysed by molybdopterin synthase catalytic subunit: AVL59_06745.
(4) Molybdopterin <=> Adenylated molybdopterin. Reaction R09726. No gene is listed for this step.
(5) Adenylated molybdopterin <=> Molybdoenzyme molybdenum cofactor. Adenylated molybdopterin + Molybdate <=> Molybdoenzyme molybdenum cofactor + AMP + H2O (R09735, EC 2.10.1.1). Catalysed by molybdopterin molybdotransferase: AVL59_00415, AVL59_43770.

[Ergothioneine biosynthesis, bacteria, histidine => ergothioneine (module M01062, partly present)]
(1) L-Glutamate + L-Cysteine <=> gamma-L-Glutamyl-L-cysteine. ATP + L-Glutamate + L-Cysteine <=> ADP + Orthophosphate + gamma-L-Glutamyl-L-cysteine (R00894, EC 6.3.2.2). Catalysed by glutamate---cysteine ligase: AVL59_16365; glutamate---cysteine ligase / carboxylate-amine ligase: AVL59_16635, AVL59_27120.
(2) New starting compound: L-Histidine <=> Hercynine. L-Histidine + 3 S-Adenosyl-L-methionine + H+ <=> Hercynine + 3 S-Adenosyl-L-homocysteine (R01169, EC 2.1.1.44). Catalysed by L-histidine Nalpha-methyltransferase: AVL59_16350.
(3) gamma-L-Glutamyl-L-cysteine + Hercynine <=> gamma-L-Glutamyl-S-(hercyn-2-yl)-L-cysteine S-oxide. Hercynine + gamma-L-Glutamyl-L-cysteine + Oxygen <=> gamma-L-Glutamyl-S-(hercyn-2-yl)-L-cysteine S-oxide + H2O (R11013, EC 1.14.99.50). Catalysed by gamma-glutamyl hercynylcysteine S-oxide synthase: AVL59_16360.
(4) gamma-L-Glutamyl-S-(hercyn-2-yl)-L-cysteine S-oxide <=> S-(Hercyn-2-yl)-L-cysteine S-oxide. gamma-L-Glutamyl-S-(hercyn-2-yl)-L-cysteine S-oxide + H2O <=> S-(Hercyn-2-yl)-L-cysteine S-oxide + L-Glutamate (R11021, EC 3.5.1.118). Catalysed by gamma-glutamyl hercynylcysteine S-oxide hydrolase: AVL59_16355.
(5) S-(Hercyn-2-yl)-L-cysteine S-oxide <=> Ergothioneine. Reaction R11023. No gene is listed for this step.

[Phenylalanine biosynthesis, chorismate => phenylpyruvate => phenylalanine (module M00024, partly present)]
(1) Chorismate <=> Prephenate (R01715, EC 5.4.99.5). Catalysed by chorismate mutase: AVL59_37015; chorismate mutase: AVL59_04665; chorismate mutase: AVL59_35545.
(2) Prephenate <=> Phenylpyruvate. Prephenate <=> Phenylpyruvate + H2O + CO2 (R01373, EC 4.2.1.51). Catalysed by prephenate dehydratase: AVL59_46875.
(3) Phenylpyruvate <=> L-Phenylalanine. L-Phenylalanine + 2-Oxoglutarate <=> Phenylpyruvate + L-Glutamate (R00694, EC 2.6.1.1, 2.6.1.9). Catalysed by aspartate aminotransferase: AVL59_02560, AVL59_04045; histidinol-phosphate aminotransferase: AVL59_28575, AVL59_32600, AVL59_36110, AVL59_37270, AVL59_46975.

[Coenzyme M biosynthesis (module M00358, partly present)]
(1) Phosphoenolpyruvate <=> (2R)-O-Phospho-3-sulfolactate. Reaction R07476. No gene is listed for this step.
(2) (2R)-O-Phospho-3-sulfolactate <=> (2R)-3-Sulfolactate. (2R)-O-Phospho-3-sulfolactate + H2O <=> (2R)-3-Sulfolactate + Orthophosphate (R05789, EC 3.1.3.71). Catalysed by 2-phosphosulfolactate phosphatase: AVL59_18100.
(3) (2R)-3-Sulfolactate <=> 3-Sulfopyruvate. (2R)-3-Sulfolactate + NAD+ <=> 3-Sulfopyruvate + NADH + H+ (R07136, EC 1.1.1.37). Catalysed by malate dehydrogenase: AVL59_04875.
(4) 3-Sulfopyruvate <=> Sulfoacetaldehyde. 3-Sulfopyruvate <=> Sulfoacetaldehyde + CO2 (R05774, EC 4.1.1.79). Catalysed by sulfopyruvate decarboxylase subunit alpha: AVL59_31630; sulfopyruvate decarboxylase subunit beta: AVL59_31625.
(5) Sulfoacetaldehyde <=> Coenzyme M. Reaction R09153. No gene is listed for this step.

[Methionine degradation (module M00035, partly present)]
(1) L-Methionine <=> S-Adenosyl-L-methionine. Orthophosphate + Diphosphate + S-Adenosyl-L-methionine <=> ATP + L-Methionine + H2O (R00177, EC 2.5.1.6). Catalysed by S-adenosylmethionine synthetase: AVL59_33845.
(2) S-Adenosyl-L-methionine <=> S-Adenosyl-L-homocysteine. Reaction R04858. No gene is listed for this step.
(3) S-Adenosyl-L-homocysteine <=> L-Homocysteine. S-Adenosyl-L-homocysteine + H2O <=> Adenosine + L-Homocysteine (R00192, EC 3.13.2.1). Catalysed by adenosylhomocysteinase: AVL59_42855.
(4) L-Serine + L-Homocysteine <=> L-Cystathionine. Reaction R01290 (AVL59_43190), as in step 1 of module M00338.

[C1-unit interconversion, prokaryotes (module M00140, partly present)]
(1) Tetrahydrofolate <=> 5,10-Methylenetetrahydrofolate. Reaction R00945 (AVL59_04975, AVL59_07460, AVL59_08355, AVL59_25740), as in step 4 of module M00975.
(2) 5,10-Methylenetetrahydrofolate <=> 5,10-Methenyltetrahydrofolate. 5,10-Methylenetetrahydrofolate + NADP+ <=> 5,10-Methenyltetrahydrofolate + NADPH (R01220, EC 1.5.1.5). Catalysed by methylenetetrahydrofolate dehydrogenase (NADP+) / methenyltetrahydrofolate cyclohydrolase: AVL59_04850, AVL59_17775, AVL59_25745.
(3) 5,10-Methenyltetrahydrofolate <=> 10-Formyltetrahydrofolate. 5,10-Methenyltetrahydrofolate + H2O <=> 10-Formyltetrahydrofolate + H+ (R01655, EC 3.5.4.9). Catalysed by methylenetetrahydrofolate dehydrogenase (NADP+) / methenyltetrahydrofolate cyclohydrolase: AVL59_04850, AVL59_17775, AVL59_25745.
(4) 10-Formyltetrahydrofolate <=> Tetrahydrofolate. Reaction R00943. No gene is listed for this step.

[Histidine degradation, histidine => N-formiminoglutamate => glutamate (module M00045, partly present)]
(1) L-Histidine <=> Urocanate. L-Histidine <=> Urocanate + Ammonia (R01168, EC 4.3.1.3). Catalysed by histidine ammonia-lyase: AVL59_05395, AVL59_29685, AVL59_43160.
(2) Urocanate <=> 4-Imidazolone-5-propanoate. 4-Imidazolone-5-propanoate <=> Urocanate + H2O (R02914, EC 4.2.1.49). Catalysed by urocanate hydratase: AVL59_43120.
(3) 4-Imidazolone-5-propanoate <=> N-Formimino-L-glutamate. 4-Imidazolone-5-propanoate + H2O <=> N-Formimino-L-glutamate (R02288, EC 3.5.2.7). Catalysed by imidazolonepropionase: AVL59_43105.
(4) N-Formimino-L-glutamate <=> N-Formyl-L-glutamate. Reaction R02286. No gene is listed for this step.
(5) N-Formyl-L-glutamate <=> L-Glutamate. Reaction R00525. No gene is listed for this step.

[Isoleucine biosynthesis, pyruvate => 2-oxobutanoate (module M00535, partly present)]
(1) Pyruvate <=> (R)-2-Methylmalate. Reaction R07399. No gene is listed for this step.
(2) (R)-2-Methylmalate <=> 2-Methylmaleate. (R)-2-Methylmalate <=> 2-Methylmaleate + H2O (R03896, EC 4.2.1.35). Catalysed by 3-isopropylmalate/(R)-2-methylmalate dehydratase large subunit: AVL59_08870, AVL59_23665; 3-isopropylmalate/(R)-2-methylmalate dehydratase small subunit: AVL59_08875, AVL59_23670.
(3) 2-Methylmaleate <=> D-erythro-3-Methylmalate. 2-Methylmaleate + H2O <=> D-erythro-3-Methylmalate (R03898, EC 4.2.1.35). Catalysed by 3-isopropylmalate/(R)-2-methylmalate dehydratase large subunit: AVL59_08870, AVL59_23665; 3-isopropylmalate/(R)-2-methylmalate dehydratase small subunit: AVL59_08875, AVL59_23670.
(4) D-erythro-3-Methylmalate <=> 2-Oxobutanoate. 2-Oxobutanoate + CO2 + NADH + H+ <=> D-erythro-3-Methylmalate + NAD+ (R00994, EC 1.1.1.85). Catalysed by 3-isopropylmalate dehydrogenase: AVL59_08665.

[dTDP-D-forosamine biosynthesis (module M00802, partly present)]
(1) dTDP-4-oxo-6-deoxy-D-glucose <=> dTDP-3,4-dioxo-2,6-dideoxy-D-glucose. dTDP-4-oxo-6-deoxy-D-glucose <=> dTDP-3,4-dioxo-2,6-dideoxy-D-glucose + H2O (R05518, EC 4.2.1.159). Catalysed by dTDP-4-dehydro-6-deoxy-alpha-D-glucopyranose 2,3-dehydratase: AVL59_46210.
(2) dTDP-3,4-dioxo-2,6-dideoxy-D-glucose <=> dTDP-4-oxo-2,6-dideoxy-D-glucose. dTDP-3,4-dioxo-2,6-dideoxy-D-glucose + NADPH + H+ <=> dTDP-4-oxo-2,6-dideoxy-D-glucose + NADP+ (R05526, EC 1.1.1.384). Catalysed by dTDP-3,4-didehydro-2,6-dideoxy-alpha-D-glucose 3-reductase: AVL59_46220.
(3) dTDP-4-oxo-2,6-dideoxy-D-glucose <=> dTDP-4-oxo-2,3,6-trideoxy-D-glucose. dTDP-4-oxo-2,6-dideoxy-D-glucose + Reduced ferredoxin + H+ <=> dTDP-4-oxo-2,3,6-trideoxy-D-glucose + H2O + Oxidized ferredoxin (R08930, EC 4.2.1.164). Catalysed by dTDP-4-dehydro-2,6-dideoxy-D-glucose 3-dehydratase: AVL59_46060.
(4) dTDP-4-oxo-2,3,6-trideoxy-D-glucose <=> dTDP-4-amino-2,3,4,6-tetradeoxy-D-glucose. Reaction R08931. No gene is listed for this step.
(5) dTDP-4-amino-2,3,4,6-tetradeoxy-D-glucose <=> dTDP-D-forosamine. Reaction R08932. No gene is listed for this step.

[dTDP-L-Rha biosynthesis, Glc-1P => dTDP-L-Rha (module M00793, partly present)]
(1) D-Glucose 1-phosphate <=> dTDP-glucose. dTTP + D-Glucose 1-phosphate <=> Diphosphate + dTDP-glucose (R02328, EC 2.7.7.24). Catalysed by glucose-1-phosphate thymidylyltransferase: AVL59_46065.
(2) dTDP-glucose <=> dTDP-4-oxo-6-deoxy-D-glucose. dTDP-glucose <=> dTDP-4-oxo-6-deoxy-D-glucose + H2O (R06513, EC 4.2.1.46). Catalysed by dTDP-glucose 4,6-dehydratase: AVL59_28185, AVL59_46070.
(3) dTDP-4-oxo-6-deoxy-D-glucose <=> dTDP-4-dehydro-beta-L-rhamnose (R06514, EC 5.1.3.13). Catalysed by dTDP-4-dehydrorhamnose 3,5-epimerase: AVL59_31185.
(4) dTDP-4-dehydro-beta-L-rhamnose <=> dTDP-L-rhamnose. Reaction R02777. No gene is listed for this step.

[Guanine ribonucleotide degradation, GMP => Urate (module M00959, partly present)]
(1) GMP <=> Guanosine. GMP + H2O <=> Guanosine + Orthophosphate (R01227, EC 3.1.3.5). Catalysed by 5'-nucleotidase: AVL59_34705; 5'-nucleotidase: AVL59_41905.
(2) Guanosine <=> Guanine. Guanosine + Orthophosphate <=> Guanine + alpha-D-Ribose 1-phosphate (R02147, EC 2.4.2.1). Catalysed by purine-nucleoside phosphorylase: AVL59_05325; purine-nucleoside/S-methyl-5'-thioadenosine phosphorylase / adenosine deaminase: AVL59_37400.
(3) Guanine <=> Xanthine. Reaction R01676. No gene is listed for this step.
(4) Xanthine <=> Urate. Reaction R02103 (AVL59_19750, AVL59_19745, AVL59_19740), as in step 1 of module M00546.

[Thiamine salvage pathway, HMP/HET => TMP (module M00899, partly present)]
(1) 5-(2-Hydroxyethyl)-4-methylthiazole <=> 4-Methyl-5-(2-phosphooxyethyl)thiazole. Reaction R04448. No gene is listed for this step.
